Caprolactam degradation - Pseudomonas sp. DY-1
KEGG pathway psdy00930
Organism: Pseudomonas sp. DY-1 (Prokaryotes > Bacteria > other Gammaproteobacteria > Pseudomonas)
The steps and any description are KEGG's general ones. This genome's genes are matched to them by orthology.
Only part of this genome's gene assignments is listed here.
Class: Metabolism > Xenobiotics biodegradation and metabolism

Reactions:
  5-Carboxy-2-pentenoyl-CoA => (3S)-3-Hydroxyadipyl-CoA. 5-Carboxy-2-pentenoyl-CoA + H2O <=> (3S)-3-Hydroxyadipyl-CoA (R06942, EC 4.2.1.17). Catalysed by 3-hydroxyacyl-CoA dehydrogenase / enoyl-CoA hydratase / 3-hydroxybutyryl-CoA epimerase / enoyl-CoA isomerase: fadB (D6Z43_09270).
  (3S)-3-Hydroxyadipyl-CoA => 3-Oxoadipyl-CoA. (3S)-3-Hydroxyadipyl-CoA + NAD+ <=> 3-Oxoadipyl-CoA + NADH + H+ (R06941, EC 1.1.1.35). Catalysed by 3-hydroxyacyl-CoA dehydrogenase / enoyl-CoA hydratase / 3-hydroxybutyryl-CoA epimerase / enoyl-CoA isomerase: fadB.
